Glycine and Serine Metabolism in an organism or community that the file does not name
Subsystem of B_hansenii (behzadk/ParaGEM), a genome-scale metabolic model of an organism or community that the file does not name. It holds 8 reactions and 10 genes.
The model file names no subsystems; reactions are grouped by the subsystem or pathway that their identifiers have in BiGG, VMH, KEGG or MetaCyc, so a group may be only a fragment of its pathway.

1. D-serine dehydrogenase (DSERDHr)
   NADP+ + D-Serine <=> 2-Aminomalonate semialdehyde + H+ + NADPH  (cytosol)

2. L-serine dehydrogenase (LSERDHr), EC 1.1.1.276
   NADP+ + L-Serine <=> 2-Aminomalonate semialdehyde + H+ + NADPH  (cytosol)
   Genes: EEX22616_1

3. Glycerate kinase (GLYCK2), EC 2.7.1.31
   ATP + (R)-Glycerate => D-Glycerate 2-phosphate + ADP + H+  (cytosol)
   Genes: EEX21013_1

4. Phosphoglycerate dehydrogenase (PGCD), EC 1.1.1.95
   3-Phospho-D-glycerate + NAD+ => 3-Phosphohydroxypyruvate + H+ + NADH  (cytosol)
   Genes: EEX21519_1 or EEX21650_1

5. Phosphoserine transaminase (PSERT), EC 2.6.1.52
   3-Phosphohydroxypyruvate + L-Glutamate => 2-Oxoglutarate + O-Phospho-L-serine  (cytosol)
   Genes: EEX21518_1

6. Phosphoserine phosphatase (L-serine) (PSP_L), EC 3.1.3.3
   H2O + O-Phospho-L-serine => Phosphate + L-Serine  (cytosol)
   Genes: EEX21667_1

7. L-serine deaminase (SERD_L), EC 4.3.1.19
   L-Serine => Ammonium + Pyruvate  (cytosol)
   Genes: EEX21685_1 or (EEX21513_1 and EEX21514_1)

8. L-threonine dehydrogenase (THRD), EC 1.1.1.103
   NAD+ + L-Threonine => L-2-Amino-3-oxobutanoate + H+ + NADH  (cytosol)
   Genes: EEX22171_1

Genes: EEX21013_1, EEX22616_1, EEX21519_1, EEX21650_1, EEX21518_1, EEX21667_1, EEX21685_1, EEX21513_1, EEX21514_1, EEX22171_1